# De Novo Triacylglycerol Biosynthesis TG(i-20:0/i-14:0/i-14:0) (SMP0111214, PW112257)

Organism: Bos taurus
Category: Metabolite Pathway / Metabolic
Propagated by homology from SMP0040437

## Description
A triglyceride (TG, triacylglycerol, TAG, or triacylglyceride) is an ester derived from glycerol and three fatty acids. Triglycerides are the main constituents of body fat in humans and other animals, as well as vegetable fat. They are also present in the blood to enable the bidirectional transference of adipose fat and blood glucose from the liver, and are a major component of human skin oils (Wikipedia). De novo biosynthesis of triglycerides is also known as the phosphatidic acid pathway, and it is mainly associated with the liver and adipose tissue. All membrane-localized enzymes are coloured dark green in the image. First, dihydroxyacetone phosphate (or glycerone phosphate) from glycolysis is used by the cytosolic enzyme glycerol-3-phosphate dehydrogenase [NAD(+)] to synthesize sn-glycerol 3-phosphate. Second, the mitochondrial outer membrane enzyme glycerol-3-phosphate acyltransferase esterifies an acyl-group to the sn-1 position of sn-glycerol 3-phosphate to form 1-acyl-sn-glycerol 3-phosphate (lysophosphatidic acid or LPA). The next three steps are localized to the endoplasmic reticulum membrane. The enzyme 1-acyl-sn-glycerol-3-phosphate acyltransferase converts LPA into phosphatidic acid (1,2-diacyl-sn-glycerol 3-phosphate) by esterifying an acyl-group to the sn-2 position of the glycerol backbone. Next, magnesium-dependent phosphatidate phosphatase catalyzes the conversion of phosphatidic acid into diacylglycerol. Last, the enzyme diacylglycerol O-acyltransferase synthesizes triacylglycerol from diacylglycerol and a fatty acyl-CoA.

## Reactions and transport
1. NADH + Dihydroxyacetone phosphate + Hydrogen Ion => NAD + Glycerol 3-phosphate; catalyst: Glycerol-3-phosphate dehydrogenase [NAD(+)], cytoplasmic (GPD1)
2. Isoeicosanoyl-CoA + Glycerol 3-phosphate => Coenzyme A + LPA(i-20:0/0:0); catalyst: Dihydroxyacetone phosphate acyltransferase (GNPAT)
3. Transport: LPA(i-20:0/0:0) [Mitochondrial Outer Membrane] => LPA(i-20:0/0:0) [Endoplasmic Reticulum Membrane]
4. LPA(i-20:0/0:0) + Isotetradecanoyl-CoA => Coenzyme A + PA(i-20:0/i-14:0); catalyst: 1-acyl-sn-glycerol-3-phosphate acyltransferase alpha (AGPAT1)
5. Water + PA(i-20:0/i-14:0) => Phosphate + DG(i-20:0/i-14:0/0:0); catalyst: Lipin 1 (LPIN1)
6. Isotetradecanoyl-CoA + DG(i-20:0/i-14:0/0:0) => Coenzyme A + TG(i-20:0/i-14:0/i-14:0); catalyst: Diacylglycerol O-acyltransferase 1 (DGAT1)

## Linked pathways
Glycolysis via Dihydroxyacetone phosphate

## Proteins
Glycerol-3-phosphate dehydrogenase [NAD(+)], cytoplasmic (GPD1, Q5EA88); Dihydroxyacetone phosphate acyltransferase (GNPAT, A4IF87); Lipin 1 (LPIN1, E1BPE8); Diacylglycerol O-acyltransferase 1 (DGAT1, Q8MK44); 1-acyl-sn-glycerol-3-phosphate acyltransferase alpha (AGPAT1, Q95JH2)

## Metabolites
Coenzyme A; DG(i-20:0/i-14:0/0:0); Dihydroxyacetone phosphate; Glycerol 3-phosphate; Hydrogen Ion; Isoeicosanoyl-CoA; Isotetradecanoyl-CoA; LPA(i-20:0/0:0); NAD; NADH; PA(i-20:0/i-14:0); Phosphate; TG(i-20:0/i-14:0/i-14:0); Water

## References
PMID 8944226, PMID 16305752, PMID 11860120, PMID 19393038, PMID 11827942, PMID 12077321